One subsystem of TBhypo3219Balanced (celawson87/reverseEcology), a genome-scale metabolic model of an organism or community that the file does not name: 4 reactions and 4 genes.

- TTP + Glucose-1-phosphate ⇌ dTDPglucose + PPi in the cytoplasm. dTTP:alpha-D-glucose-1-phosphate thymidylyltransferase (EC 2.7.7.24, 2.7.7.33), encoded by kb|g.234901.CDS.9.
- dTDPglucose → H2O + dTDP-4-oxo-6-deoxy-D-glucose in the cytoplasm. dTDPglucose 4,6-hydro-lyase (EC 4.2.1.46), encoded by kb|g.234901.CDS.10.
- dTDP-4-oxo-6-deoxy-D-glucose ⇌ dTDP-4-oxo-L-rhamnose in the cytoplasm. dTDP-4-dehydro-6-deoxy-D-glucose 3,5-epimerase (EC 5.1.3.13), encoded by kb|g.234901.CDS.11.
- NADP + dTDP-rhamnose ⇌ H+ + NADPH + dTDP-4-oxo-L-rhamnose in the cytoplasm. dTDP-6-deoxy-L-mannose:NADP+ 4-oxidoreductase (EC 1.1.1.133), encoded by kb|g.234901.CDS.467.

Subsystem: dTDP-rhamnose synthesis|Rhamnose containing glycans|linker unit-arabinogalactan synthesis